ROS detoxification in Campylobacter showae CSUNSWCD
Subsystem of AGORA 1.03 Campylobacter showae CSUNSWCD, a genome-scale metabolic model of Campylobacter showae CSUNSWCD. It holds 3 reactions and 4 genes.

1. Superoxide Dismutase (SPODM), EC 1.15.1.1
   2 H+ + 2 superoxide -> Hydrogen peroxide + O2  (cytosol)
   Genes: g.25852.CDS.1561 or g.25852.CDS.2446

2. hydrogen peroxide reductase (thioredoxin) (THIORDXi), EC 1.11.1.15, 1.11.1.16
   Hydrogen peroxide + Reduced thioredoxin -> 2 H2O + Oxidized thioredoxin  (cytosol)
   Genes: g.25852.CDS.1581

3. Hydrogen-Peroxide:Hydrogen-Peroxide Oxidoreductase Ec:1.11.1.6 (r0010)
   2 Hydrogen peroxide -> 2 H2O + O2  (cytosol)
   Genes: g.25852.CDS.2154 or g.25852.CDS.2154